# Biosynthesis of cofactors - Borrelia afzelii (Maryland)
KEGG pathway bafz01240
Organism: Borrelia afzelii (Maryland) (Prokaryotes > Bacteria > Spirochaetota > Borreliella)
Derived from the reference map by orthology, which does not show that the pathway is active here.
Class: Pathway map

Pyrimidine ribonucleotide biosynthesis, UMP => UDP/UTP,CDP/CTP (module M00052, complete in this genome)
1) UMP <=> UDP. ATP + UMP <=> ADP + UDP (R00158, EC 2.7.4.22). Catalysed by uridylate kinase: BafPKo_0587.
2) UDP <=> UTP. ATP + UDP <=> ADP + UTP (R00156, EC 2.7.4.6). Catalysed by nucleoside-diphosphate kinase: ndk (BafPKo_0481).
3) UTP => CTP. ATP + UTP + Ammonia <=> ADP + Orthophosphate + CTP (R00571, EC 6.3.4.2). Catalysed by CTP synthase: pyrG (BafPKo_0591). Alternatively: ATP + UTP + L-Glutamine + H2O <=> ADP + Orthophosphate + CTP + L-Glutamate (R00573, EC 6.3.4.2). Catalysed by CTP synthase: pyrG.
4) CTP <=> CDP. ATP + CDP <=> ADP + CTP (R00570, EC 2.7.4.6). Catalysed by nucleoside-diphosphate kinase: ndk.

Coenzyme A biosynthesis, pantothenate => CoA (module M00120, complete in this genome)
1) Pantothenate => D-4'-Phosphopantothenate. ATP + Pantothenate <=> ADP + D-4'-Phosphopantothenate (R03018, EC 2.7.1.33). Catalysed by type III pantothenate kinase: BafPKo_0540.
2) D-4'-Phosphopantothenate => (R)-4'-Phosphopantothenoyl-L-cysteine. CTP + D-4'-Phosphopantothenate + L-Cysteine <=> CMP + Diphosphate + (R)-4'-Phosphopantothenoyl-L-cysteine (R04231, EC 6.3.2.5). Catalysed by phosphopantothenoylcysteine decarboxylase / phosphopantothenate---cysteine ligase: coaBC (BafPKo_0840).
3) (R)-4'-Phosphopantothenoyl-L-cysteine => Pantetheine 4'-phosphate. (R)-4'-Phosphopantothenoyl-L-cysteine <=> Pantetheine 4'-phosphate + CO2 (R03269, EC 4.1.1.36). Catalysed by phosphopantothenoylcysteine decarboxylase / phosphopantothenate---cysteine ligase: coaBC.
4) Pantetheine 4'-phosphate => Dephospho-CoA. ATP + Pantetheine 4'-phosphate <=> Diphosphate + Dephospho-CoA (R03035, EC 2.7.7.3). Catalysed by pantetheine-phosphate adenylyltransferase: coaD (BafPKo_0726).
5) Dephospho-CoA => CoA. ATP + Dephospho-CoA <=> ADP + CoA (R00130, EC 2.7.1.24). Catalysed by dephospho-CoA kinase: coaE (BafPKo_0562).

C1-unit interconversion, prokaryotes (module M00140, partly present)
1) Tetrahydrofolate => 5,10-Methylenetetrahydrofolate. 5,10-Methylenetetrahydrofolate + Glycine + H2O <=> Tetrahydrofolate + L-Serine (R00945, EC 2.1.2.1). Catalysed by glycine hydroxymethyltransferase: glyA (BafPKo_0618).
2) 5,10-Methylenetetrahydrofolate <=> 5,10-Methenyltetrahydrofolate. 5,10-Methylenetetrahydrofolate + NADP+ <=> 5,10-Methenyltetrahydrofolate + NADPH (R01220, EC 1.5.1.5). Catalysed by methylenetetrahydrofolate dehydrogenase (NADP+) / methenyltetrahydrofolate cyclohydrolase: folD (BafPKo_0026).
3) 5,10-Methenyltetrahydrofolate <=> 10-Formyltetrahydrofolate. 5,10-Methenyltetrahydrofolate + H2O <=> 10-Formyltetrahydrofolate + H+ (R01655, EC 3.5.4.9). Catalysed by methylenetetrahydrofolate dehydrogenase (NADP+) / methenyltetrahydrofolate cyclohydrolase: folD.
4) 10-Formyltetrahydrofolate => Tetrahydrofolate. Reaction R00943. No gene is listed for this step.

Adenine ribonucleotide biosynthesis, IMP => ADP,ATP (module M00049, partly present)
1) IMP => N6-(1,2-Dicarboxyethyl)-AMP. Reaction R01135. No gene is listed for this step.
2) N6-(1,2-Dicarboxyethyl)-AMP => AMP. Reaction R01083. No gene is listed for this step.
3) AMP => ADP. ATP + AMP <=> 2 ADP (R00127, EC 2.7.4.3). Catalysed by adenylate kinase: BafPKo_0419.
4) ADP => ATP. ATP + NDP <=> ADP + Nucleoside triphosphate (R00331, EC 2.7.4.6). Catalysed by nucleoside-diphosphate kinase: ndk.

Further reactions
- L-Glutamate => L-Glutamyl-tRNA(Glu). tRNA(Glu) + L-Glutamate + ATP <=> L-Glutamyl-tRNA(Glu) + Diphosphate + AMP (R05578, EC 6.1.1.17). Catalysed by glutamyl-tRNA synthetase: gltX (BafPKo_0371).
- Nicotinate D-ribonucleotide => Deamino-NAD+. ATP + Nicotinate D-ribonucleotide <=> Diphosphate + Deamino-NAD+ (R03005, EC 2.7.7.18). Catalysed by nicotinate-nucleotide adenylyltransferase: nadD (BafPKo_0808).
- Deamino-NAD+ => NAD+. ATP + Deamino-NAD+ + L-Glutamine + H2O <=> AMP + Diphosphate + NAD+ + L-Glutamate (R00257, EC 6.3.5.1). Catalysed by NAD+ synthase (glutamine-hydrolysing): nadE (BafPKo_0535).
- D-Fructose 6-phosphate => D-Mannose 6-phosphate. D-Mannose 6-phosphate <=> D-Fructose 6-phosphate (R00772, EC 5.3.1.8). Catalysed by mannose-6-phosphate isomerase: manA (BafPKo_0410).
- D-Glucose 1-phosphate => UDP-glucose. UTP + D-Glucose 1-phosphate <=> Diphosphate + UDP-glucose (R00289, EC 2.7.7.9). Catalysed by UTP--glucose-1-phosphate uridylyltransferase: BafPKo_0003, gtaB (BafPKo_0206).
- NAD+ => NADP+. ATP + NAD+ <=> ADP + NADP+ (R00104, EC 2.7.1.23). Catalysed by NAD+ kinase: BafPKo_0312.
- UDP-glucuronate <=> UDP-D-galacturonate (R01385, EC 5.1.3.6). Catalysed by UDP-glucuronate 4-epimerase: BafPKo_0455.
- Pyridoxal <=> Pyridoxal phosphate. ATP + Pyridoxal <=> ADP + Pyridoxal phosphate (R00174, EC 2.7.1.35). Catalysed by pyridoxine kinase: BafPKo_0793.
- L-Methionine => S-Adenosyl-L-methionine. Orthophosphate + Diphosphate + S-Adenosyl-L-methionine <=> ATP + L-Methionine + H2O (R00177, EC 2.5.1.6). Catalysed by S-adenosylmethionine synthetase: metK (BafPKo_0375).
- Nicotinamide => Nicotinate. Nicotinamide + H2O <=> Nicotinate + Ammonia (R01268, EC 3.5.1.19). Catalysed by nicotinamidase/pyrazinamidase: BafPKo_G0024.
- Nicotinate => Nicotinate D-ribonucleotide. Nicotinate D-ribonucleotide + Diphosphate + ADP + Orthophosphate <=> Nicotinate + 5-Phospho-alpha-D-ribose 1-diphosphate + ATP + H2O + H+ (R01724, EC 6.3.4.21). Catalysed by nicotinate phosphoribosyltransferase: BafPKo_0659.
- Pyridoxine <=> Pyridoxine phosphate. ATP + Pyridoxine <=> ADP + Pyridoxine phosphate (R01909, EC 2.7.1.35). Catalysed by pyridoxine kinase: BafPKo_0793.

Modules complete in this genome
- Pyrimidine ribonucleotide biosynthesis, UMP => UDP/UTP,CDP/CTP (M00052)
- Coenzyme A biosynthesis, pantothenate => CoA (M00120)
